# De Novo Triacylglycerol Biosynthesis TG(19:0/a-21:0/i-18:0) (SMP0101678, PW102718)

Organism: Mus musculus
Category: Metabolic

## Reactions and transport
1. NADH + Dihydroxyacetone phosphate + Hydrogen Ion => NAD + Glycerol 3-phosphate; enzyme: Glycerol-3-phosphate dehydrogenase [NAD(+)], cytoplasmic (Gpd1)
2. Nonadecanoyl-CoA + Glycerol 3-phosphate => Coenzyme A + LPA(19:0/0:0); enzyme: Glycerol-3-phosphate acyltransferase 1, mitochondrial (Gpam)
3. Transport: LPA(19:0/0:0) [Mitochondrial Outer Membrane] => LPA(19:0/0:0) [Endoplasmic Reticulum Membrane]
4. Anteisoheneicosanoyl-CoA + LPA(19:0/0:0) => Coenzyme A + PA(19:0/a-21:0); enzyme: 1-acyl-sn-glycerol-3-phosphate acyltransferase beta (Agpat2)
5. Water + PA(19:0/a-21:0) => DG(19:0/a-21:0/0:0) + Phosphate; enzyme: Phosphatidate phosphatase LPIN1 (Lpin1)
6. DG(19:0/a-21:0/0:0) + Isooctadecanoyl-CoA => Coenzyme A + TG(19:0/a-21:0/i-18:0); enzyme: Diacylglycerol O-acyltransferase 1 (Dgat1)

## Linked pathways
Glycolysis via Dihydroxyacetone phosphate

## Proteins
Diacylglycerol O-acyltransferase 1 (Dgat1, Q9Z2A7); Glycerol-3-phosphate acyltransferase 1, mitochondrial (Gpam, Q61586); Phosphatidate phosphatase LPIN1 (Lpin1, Q91ZP3); 1-acyl-sn-glycerol-3-phosphate acyltransferase beta (Agpat2, Q8K3K7); Glycerol-3-phosphate dehydrogenase [NAD(+)], cytoplasmic (Gpd1, P13707)

## Metabolites
Anteisoheneicosanoyl-CoA; Coenzyme A; DG(19:0/a-21:0/0:0); Dihydroxyacetone phosphate; Glycerol 3-phosphate; Hydrogen Ion; Isooctadecanoyl-CoA; LPA(19:0/0:0); NAD; NADH; Nonadecanoyl-CoA; PA(19:0/a-21:0); Phosphate; TG(19:0/a-21:0/i-18:0); Water

## Summary
A triglyceride (TG, triacylglycerol, TAG, or triacylglyceride) is an ester derived from glycerol and three fatty acids. Triglycerides are the main constituents of body fat in humans and other animals, as well as vegetable fat. They are also present in the blood to enable the bidirectional transference of adipose fat and blood glucose from the liver, and are a major component of human skin oils (Wikipedia). De novo biosynthesis of triglycerides is also known as the phosphatidic acid pathway, and it is mainly associated with the liver and adipose tissue. All membrane-localized enzymes are coloured dark green in the image. First, dihydroxyacetone phosphate (or glycerone phosphate) from glycolysis is used by the cytosolic enzyme glycerol-3-phosphate dehydrogenase [NAD(+)] to synthesize sn-glycerol 3-phosphate. Second, the mitochondrial outer membrane enzyme glycerol-3-phosphate acyltransferase esterifies an acyl-group to the sn-1 position of sn-glycerol 3-phosphate to form 1-acyl-sn-glycerol 3-phosphate (lysophosphatidic acid or LPA). The next three steps are localized to the endoplasmic reticulum membrane. The enzyme 1-acyl-sn-glycerol-3-phosphate acyltransferase converts LPA into phosphatidic acid (1,2-diacyl-sn-glycerol 3-phosphate) by esterifying an acyl-group to the sn-2 position of the glycerol backbone. Next, magnesium-dependent phosphatidate phosphatase catalyzes the conversion of phosphatidic acid into diacylglycerol. Last, the enzyme diacylglycerol O-acyltransferase synthesizes triacylglycerol from diacylglycerol and a fatty acyl-CoA.